Xylan Metabolism in an organism or community that the file does not name
Subsystem of GCF_016458805.1 (allons42/eBiota), a genome-scale metabolic model of an organism or community that the file does not name. It holds 4 reactions and 1 gene.
The model file names no subsystems; reactions are grouped by the subsystem or pathway that their identifiers have in BiGG, VMH, KEGG or MetaCyc, so a group may be only a fragment of its pathway.

- H2O + Xylan (4 backbone units, 1 glcur side chain) <=> D-Glucuronate + Xylotetraose in the cytosol. Alpha-glucuronidase, de-branching xylan, no gene assigned.
- 3 H2O + Xylotetraose <=> 4 D-Xylose in the cytosol. Exo-xylosidase, encoded by WP_199568931.1.
- 2 H2O + Xylotriose <=> 3 D-Xylose in the cytosol. Exo-xylosidase, encoded by WP_199568931.1.
- H2O + Xylobiose <=> 2 D-Xylose in the cytosol. Exo-xylosidase, encoded by WP_199568931.1.